Organism: Rattus norvegicus
Category: Metabolite Pathway / Metabolic
Propagated by homology from SMP0024655

Description
A triglyceride (TG, triacylglycerol, TAG, or triacylglyceride) is an ester derived from glycerol and three fatty acids. Triglycerides are the main constituents of body fat in humans and other animals, as well as vegetable fat. They are also present in the blood to enable the bidirectional transference of adipose fat and blood glucose from the liver, and are a major component of human skin oils. (Wikipedia) De novo biosynthesis of triglycerides is also known as the phosphatidic acid pathway, and it is mainly associated with the liver and adipose tissue. All membrane-localized enzymes are coloured dark green in the image. First, dihydroxyacetone phosphate (or glycerone phosphate) from glycolysis is used by the cytosolic enzyme glycerol-3-phosphate dehydrogenase [NAD(+)] to synthesize sn-glycerol 3-phosphate. Second, the mitochondrial outer membrane enzyme glycerol-3-phosphate acyltransferase esterifies an acyl-group to the sn-1 position of sn-glycerol 3-phosphate to form 1-acyl-sn-glycerol 3-phosphate (lysophosphatidic acid or LPA). The next three steps are localized to the endoplasmic reticulum membrane. The enzyme 1-acyl-sn-glycerol-3-phosphate acyltransferase converts LPA into phosphatidic acid (1,2-diacyl-sn-glycerol 3-phosphate) by esterifying an acyl-group to the sn-2 position of the glycerol backbone. Next, magnesium-dependent phosphatidate phosphatase catalyzes the conversion of phosphatidic acid into diacylglycerol. Last, the enzyme diacylglycerol O-acyltransferase synthesizes triacylglycerol from diacylglycerol and a fatty acyl-CoA.

Proteins
Glycerol-3-phosphate dehydrogenase [NAD(+)], cytoplasmic (Gpd1, Q5I0F4)

Metabolites
Coenzyme A; DG(18:3(6Z,9Z,12Z)/18:3(9Z,12Z,15Z)/0:0); Dihydroxyacetone phosphate; Glycerol 3-phosphate; Hydrogen Ion; LysoPA(18:3(6Z,9Z,12Z)/0:0); NAD; NADH; PA(18:3(6Z,9Z,12Z)/18:3(9Z,12Z,15Z)); Phosphate; TG(18:3(6Z,9Z,12Z)/18:3(9Z,12Z,15Z)/18:3(6Z,9Z,12Z)); Water; α-Linolenoyl-CoA; γ-Linolenoyl-CoA

Reactions among these elements
1. Dihydroxyacetone phosphate + NADH => Glycerol 3-phosphate + NAD; catalyst: Glycerol-3-phosphate dehydrogenase [NAD(+)], cytoplasmic
2. γ-Linolenoyl-CoA + Glycerol 3-phosphate => Coenzyme A + LysoPA(18:3(6Z,9Z,12Z)/0:0); catalyst: Glycerol-3-phosphate acyltransferase (Gpat2)
3. LysoPA(18:3(6Z,9Z,12Z)/0:0) + α-Linolenoyl-CoA => Coenzyme A + PA(18:3(6Z,9Z,12Z)/18:3(9Z,12Z,15Z)); catalyst: 1-Acyl-sn-glycerol-3-phosphate acyltransferase
4. PA(18:3(6Z,9Z,12Z)/18:3(9Z,12Z,15Z)) + Water => DG(18:3(6Z,9Z,12Z)/18:3(9Z,12Z,15Z)/0:0) + Phosphate; catalyst: Phosphatidate phosphatase
5. DG(18:3(6Z,9Z,12Z)/18:3(9Z,12Z,15Z)/0:0) + γ-Linolenoyl-CoA => TG(18:3(6Z,9Z,12Z)/18:3(9Z,12Z,15Z)/18:3(6Z,9Z,12Z)) + Coenzyme A; catalyst: Diacylglycerol O-acyltransferase

References
PMID 15057822, PMID 22673903

Pathway: De Novo Triacylglycerol Biosynthesis TG(18:3(6Z,9Z,12Z)/18:3(9Z,12Z,15Z)/18:3(6Z,9Z,12Z)) (SMP0173283, PW174952)